AGORA2 Escherichia coli 99 0741: Pentose and glucuronate interconversions
Organism: Escherichia coli 99 0741
33 reactions and 49 genes.

- 2-Dehydro-3-deoxy-L-pentonate <-> glycolaldehyde + Pyruvate in the cytosol. 2-dehydro-3-deoxy-D-pentonate aldolase, encoded by WP_001198699.1.
- 2-Dehydro-3-deoxy-D-fuconate <-> (R)-lactaldehyde + Pyruvate in the cytosol. 2-Dehydro-3-deoxy-D-fuconate glycolaldehyde, encoded by WP_001198699.1.
- H+ + (R)-lactaldehyde + NADH <-> (R)-propane-1,2-diol + NAD+ in the cytosol. lacaldehyde reductase (R-propane-1,2-diol forming) (EC 1.1.1.77), encoded by EC970259_RS08130 or WP_000013588.1.
- H+ + (R)-lactaldehyde + NADPH <-> (R)-propane-1,2-diol + NADP+ in the cytosol. Lacaldehyde reductase (R-propane-1,2-diol forming), NADPH (EC 1.1.1.21), encoded by WP_001058807.1.
- D-ribulose 5-phosphate(2-) <-> D-Arabinose 5-phosphate in the cytosol. arabinose-5-phosphate isomerase (EC 5.3.1.13), encoded by EC970259_RS15775 or EC970259_RS08350.
- D-Arabinose + ATP <-> ADP + D-Arabinose 5-phosphate + H+ in the cytosol. ATP:D-arabinose 5-phosphotransferase, encoded by EC970259_RS00700.
- L-arabinitol + NAD+ <-> L-arabinose + H+ + NADH in the cytosol. L-Arabitol:NAD+ 1-oxidoreductase, encoded by WP_001058807.1.
- L-arabinitol + NADP+ <-> L-arabinose + H+ + NADPH in the cytosol. L-arabinitol:NADP oxidoreductase (EC 1.1.1.21), encoded by WP_001058807.1.
- L-arabinose <-> L-Ribulose in the cytosol. L-arabinose isomerase (EC 5.3.1.4), encoded by (WP_000151734.1 or EC970259_RS21230) or (EC970259_RS22395 or EC970259_RS03780 or WP_001170683.1).
- D-Altronate -> 2-Dehydro-3-deoxy-D-gluconate + H2O in the cytosol. altronate hydrolase (EC 4.2.1.7), encoded by EC970259_RS15240.
- 2-Dehydro-3-deoxy-D-gluconate + ATP -> 2-Dehydro-3-deoxy-D-gluconate 6-phosphate + ADP + H+ in the cytosol. 2-dehydro-3-deoxygluconokinase (EC 2.7.1.178, 2.7.1.45), encoded by EC970259_RS10000.
- 2-Dehydro-3-deoxy-D-gluconate + NAD+ <-> 2,5-Diketo-3-deoxy-D-gluconate + H+ + NADH in the cytosol. 2-deoxy-D-gluconate 3-dehydrogenase, encoded by EC970259_RS08345 or WP_000603517.1.
- 2-Deoxy-D-gluconate + NAD+ <-> 3-Dehydro-2-deoxy-D-gluconate + H+ + NADH in the cytosol. 2-deoxy-D-gluconate 3-dehydrogenase, encoded by WP_000603517.1 or EC970259_RS08345.
- D-ribose <-> D-ribulose in the cytosol. D ribose aldose ketose isomerase, encoded by EC970259_RS23295.
- L-Galactono-1,4-lactone + O2 <-> L-ascorbate + Hydrogen peroxide + H+ in the cytosol. L-Galactono-1,4-lactone:oxygen 3-oxidoreductase, encoded by WP_000853970.1.
- D-gluconate + NAD+ <-> 5-Dehydro-D-gluconate + H+ + NADH in the cytosol. D-Gluconate:NAD+ 5-oxidoreductase, encoded by WP_000998695.1.
- gamma-D-Galactonolactone + H2O <-> D-Galactonate + H+ in the cytosol. D-Galactono-1,4-lactone hydroxyacylhydrolase, encoded by WP_000635545.1.
- ATP + D-Galacturonate <-> ADP + D-Galacturonate 1-phosphate in the cytosol. ATP:D-galacturonate 1-phosphotransferase, encoded by WP_001295424.1.
- D-glucuronate <-> D-Fructuronate in the cytosol. glucuronate isomerase (D-glucuronate) (EC 5.3.1.12), encoded by EC970259_RS15245 or WP_000187441.1.
- D-Mannonate + NAD+ <-> D-Fructuronate + H+ + NADH in the cytosol. Mannonate oxidoreductase (EC 1.1.1.57), encoded by (EC970259_RS08990 or EC970259_RS20250 or WP_000848214.1 or WP_000527756.1) or WP_000208194.1.
- D-Galacturonate <-> D-Tagaturonate in the cytosol. glucuronate isomerase (D-galacturonate) (EC 5.3.1.12), encoded by WP_000187441.1 or EC970259_RS15245.
- D-Altronate + NAD+ <-> H+ + NADH + D-Tagaturonate in the cytosol. tagaturonate reductase (EC 1.1.1.58), encoded by EC970259_RS08845 or WP_000854624.1.
- 3-keto-L-gulonate-6-phosphate + H+ -> CO2 + L-Xylulose 5-phosphate in the cytosol. 3-keto-L-gulonate 6-phosphate decarboxylase (EC 4.1.1.85), encoded by EC970259_RS19675.
- L-Ribulose 5-phosphate <-> L-Xylulose 5-phosphate in the cytosol. L-ribulose-5-phosphate 3-epimerase (EC 5.1.3.22, 5.-.-.-), encoded by 869678.4.3462_38.peg.
- D-Mannonate -> 2-Dehydro-3-deoxy-D-gluconate + H2O in the cytosol. D-mannonate hydrolyase (EC 4.2.1.8), encoded by WP_000438582.1 or EC970259_RS20245.
- ATP + D-ribulose 5-phosphate(2-) <-> ADP + H+ + D-Ribulose 1,5-bisphosphate in the cytosol. ATP:D-ribulose-5-phosphate 1-phosphotransferase (EC 2.7.1.19), encoded by WP_001274680.1 or EC970259_RS20880.
- L-Ribulose 5-phosphate <-> D-xylulose 5-phosphate(2-) in the cytosol. L-ribulose-phosphate 4-epimerase (EC 5.1.3.4), encoded by EC970259_RS21225 or WP_000893122.1 or WP_000888668.1 or WP_001170810.1.
- ATP + L-xylulose <-> ADP + H+ + L-Xylulose 1-phosphate in the cytosol. Rhamnulokinase (EC 2.7.1.5), encoded by WP_000144093.1 or EC970259_RS18715.
- UDPglucose <-> H2O + UDP-4-dehydro-6-deoxy-D-glucose in the cytosol. UDP-glucose 4,6-hydro-lyase (UDP-4-dehydro-6-deoxy-D-glucose-forming), encoded by EC970259_RS20245 or WP_000438582.1.
- H2O + 2 NAD+ + UDPglucose <-> 3 H+ + 2 NADH + UDP-D-glucuronate in the cytosol. UDPglucoseNAD+ oxidoreductase (EC 1.1.1.22), encoded by EC970259_RS22295 or WP_000704797.1.
- aldehydo-D-xylose <-> D-xylulose in the cytosol. xylose isomerase (EC 5.3.1.5), encoded by (WP_001149592.1 or EC970259_RS10240) or (EC970259_RS06065 or WP_000790008.1).
- 3-dehydro-L-gulonate + NADP+ <-> (4R,5S)-4,5,6-trihydroxy-2,3-dioxohexanoate + H+ + NADPH in the cytosol. 3-Dehydro-L-gulonate:NAD+ 2-oxidoreductase (EC 1.1.1.130), encoded by EC970259_RS10290 or EC970259_RS10290.
- (4R,5S)-4,5,6-trihydroxy-2,3-dioxohexanoate + H+ + NADH -> 3-dehydro-L-gulonate + NAD+ in the cytosol. 2,3 dioxo-L-gulonate reductase (EC 1.1.1.-), encoded by EC970259_RS10290 or EC970259_RS10290.

Genes: WP_001198699.1, EC970259_RS10290, EC970259_RS15775, EC970259_RS08350, WP_001058807.1, EC970259_RS15240, EC970259_RS00700, WP_000151734.1, EC970259_RS21230, EC970259_RS22395, EC970259_RS03780, WP_001170683.1, EC970259_RS10000, EC970259_RS08345, WP_000603517.1, EC970259_RS23295, WP_000853970.1, WP_000998695.1, WP_000635545.1, WP_001295424.1, EC970259_RS15245, WP_000187441.1, EC970259_RS19675, EC970259_RS08130, WP_000013588.1, EC970259_RS08990, EC970259_RS20250, WP_000848214.1, WP_000527756.1, WP_000208194.1, WP_000438582.1, EC970259_RS20245, WP_001274680.1, EC970259_RS20880, 869678.4.3462_38.peg, EC970259_RS21225, WP_000893122.1, WP_000888668.1, WP_001170810.1, WP_000144093.1, EC970259_RS18715, EC970259_RS08845, WP_000854624.1, EC970259_RS22295, WP_000704797.1, WP_001149592.1, EC970259_RS10240, EC970259_RS06065, WP_000790008.1